De Novo Triacylglycerol Biosynthesis TG(14:1(9Z)/24:0/20:2(11Z,14Z)) (SMP0159187)

Organism: Bos taurus
Category: Metabolite Pathway / Metabolic
Propagated by homology from SMP0032617

Description:
A triglyceride (TG, triacylglycerol, TAG, or triacylglyceride) is an ester derived from glycerol and three fatty acids. Triglycerides are the main constituents of body fat in humans and other animals, as well as vegetable fat. They are also present in the blood to enable the bidirectional transference of adipose fat and blood glucose from the liver, and are a major component of human skin oils. (Wikipedia) De novo biosynthesis of triglycerides is also known as the phosphatidic acid pathway, and it is mainly associated with the liver and adipose tissue. All membrane-localized enzymes are coloured dark green in the image. First, dihydroxyacetone phosphate (or glycerone phosphate) from glycolysis is used by the cytosolic enzyme glycerol-3-phosphate dehydrogenase [NAD(+)] to synthesize sn-glycerol 3-phosphate. Second, the mitochondrial outer membrane enzyme glycerol-3-phosphate acyltransferase esterifies an acyl-group to the sn-1 position of sn-glycerol 3-phosphate to form 1-acyl-sn-glycerol 3-phosphate (lysophosphatidic acid or LPA). The next three steps are localized to the endoplasmic reticulum membrane. The enzyme 1-acyl-sn-glycerol-3-phosphate acyltransferase converts LPA into phosphatidic acid (1,2-diacyl-sn-glycerol 3-phosphate) by esterifying an acyl-group to the sn-2 position of the glycerol backbone. Next, magnesium-dependent phosphatidate phosphatase catalyzes the conversion of phosphatidic acid into diacylglycerol. Last, the enzyme diacylglycerol O-acyltransferase synthesizes triacylglycerol from diacylglycerol and a fatty acyl-CoA.

Proteins:
Glycerol-3-phosphate dehydrogenase [NAD(+)], cytoplasmic (GPD1, Q5EA88)

Metabolites:
Coenzyme A; DG(14:1(9Z)/24:0/0:0); Dihydroxyacetone phosphate; Eicosadienoyl-CoA; Glycerol 3-phosphate; Hydrogen Ion; LysoPA(14:1(9Z)/0:0); Myristoleoyl-CoA; NAD; NADH; PA(14:1(9Z)/24:0); Phosphate; Tetracosanoyl-CoA  ; TG(14:1(9Z)/24:0/20:2(11Z,14Z)); Water

Reactions among these elements:
1. Dihydroxyacetone phosphate + NADH => Glycerol 3-phosphate + NAD; catalyst: Glycerol-3-phosphate dehydrogenase [NAD(+)], cytoplasmic (GPD1)
2. Myristoleoyl-CoA + Glycerol 3-phosphate => Coenzyme A + LysoPA(14:1(9Z)/0:0); catalyst: Glycerol-3-phosphate acyltransferase (GNPAT)
3. LysoPA(14:1(9Z)/0:0) + Tetracosanoyl-CoA   => Coenzyme A + PA(14:1(9Z)/24:0); catalyst: 1-Acyl-sn-glycerol-3-phosphate acyltransferase (AGPAT1)
4. PA(14:1(9Z)/24:0) + Water => DG(14:1(9Z)/24:0/0:0) + Phosphate; catalyst: Phosphatidate phosphatase
5. DG(14:1(9Z)/24:0/0:0) + Eicosadienoyl-CoA => TG(14:1(9Z)/24:0/20:2(11Z,14Z)) + Coenzyme A; catalyst: Diacylglycerol O-acyltransferase

References:
PMID 16305752, PMID 16276094, PMID 11860120, PMID 19393038, PMID 11827942, PMID 12077321